AGORA2 Enterococcus faecium E0688: Pentose and glucuronate interconversions
Organism: Enterococcus faecium E0688
9 reactions and 9 genes.

1. L-arabinitol:NADP oxidoreductase (ABTOXy), EC 1.1.1.21
   L-arabinitol + NADP+ <=> L-arabinose + H+ + NADPH  (cytosol)
   Genes: OGM_RS09040
   MetaNetX MNXR757

2. L-arabinose isomerase (ARAI), EC 5.3.1.4
   L-arabinose <=> L-Ribulose  (cytosol)
   Genes: OGM_RS13415
   MetaNetX MNXR5440

3. glucuronate isomerase (D-glucuronate) (GUI1), EC 5.3.1.12
   D-glucuronate <=> D-Fructuronate  (cytosol)
   Genes: OGM_RS16095
   MetaNetX MNXR2849

4. Mannonate oxidoreductase (MANAO), EC 1.1.1.57
   D-Mannonate + NAD+ <=> D-Fructuronate + H+ + NADH  (cytosol)
   Genes: OGM_RS04320
   MetaNetX MNXR3421

5. glucuronate isomerase (D-galacturonate) (GUI2), EC 5.3.1.12
   D-Galacturonate <=> D-Tagaturonate  (cytosol)
   Genes: OGM_RS16095
   MetaNetX MNXR84894

6. tagaturonate reductase (TAGURr), EC 1.1.1.58
   D-Altronate + NAD+ <=> H+ + NADH + D-Tagaturonate  (cytosol)
   Genes: OGM_RS16105
   MetaNetX MNXR4977

7. D-mannonate hydrolyase (MNNH), EC 4.2.1.8
   D-Mannonate => 2-Dehydro-3-deoxy-D-gluconate + H2O  (cytosol)
   Genes: OGM_RS04315
   MetaNetX MNXR3617

8. L-ribulose-5-phosphate 3-epimerase (RB5PE), EC 5.1.3.22, 5.-.-.-
   L-Ribulose 5-phosphate <=> L-Xylulose 5-phosphate  (cytosol)
   Genes: 1138887.3.2245_38.peg
   MetaNetX MNXR5347

9. L-ribulose-phosphate 4-epimerase (RBP4E), EC 5.1.3.4
   L-Ribulose 5-phosphate <=> D-xylulose 5-phosphate(2-)  (cytosol)
   Genes: OGM_RS13410 or OGM_RS15000
   MetaNetX MNXR4588

Genes: OGM_RS09040, OGM_RS13415, OGM_RS16095, OGM_RS04320, OGM_RS04315, 1138887.3.2245_38.peg, OGM_RS13410, OGM_RS15000, OGM_RS16105